Valine, leucine and isoleucine biosynthesis - Porphyrobacter sp. HT-58-2
KEGG pathway phz00290
Organism: Porphyrobacter sp. HT-58-2 (Prokaryotes > Bacteria > Alphaproteobacteria > Porphyrobacter)
Projected from a reference pathway through KEGG orthologs, so not all of it need apply to this organism.
Class: Metabolism > Amino acid metabolism

Valine/isoleucine biosynthesis, pyruvate => valine / 2-oxobutanoate => isoleucine (module M00019, complete in this genome)
1. Pyruvate => (S)-2-Acetolactate. (S)-2-Acetolactate + CO2 <=> 2 Pyruvate (R00226, EC 2.2.1.6). Catalysed by acetolactate synthase I/II/III large subunit: CHX26_08615, ilvB (CHX26_10465), CHX26_13285; acetolactate synthase I/III small subunit: CHX26_10460.
2. (S)-2-Acetolactate <=> 3-Hydroxy-3-methyl-2-oxobutanoic acid (R05071, EC 1.1.1.86). Catalysed by ketol-acid reductoisomerase: CHX26_10455.
3. 3-Hydroxy-3-methyl-2-oxobutanoic acid <=> (R)-2,3-Dihydroxy-3-methylbutanoate. (R)-2,3-Dihydroxy-3-methylbutanoate + NADP+ <=> 3-Hydroxy-3-methyl-2-oxobutanoic acid + NADPH + H+ (R04440, EC 1.1.1.86). Catalysed by ketol-acid reductoisomerase: CHX26_10455.
  Alternative to steps 2-3: (S)-2-Acetolactate => (R)-2,3-Dihydroxy-3-methylbutanoate. (R)-2,3-Dihydroxy-3-methylbutanoate + NADP+ <=> (S)-2-Acetolactate + NADPH + H+ (R04439, EC 1.1.1.86). Catalysed by ketol-acid reductoisomerase: CHX26_10455.
4. (R)-2,3-Dihydroxy-3-methylbutanoate => 3-Methyl-2-oxobutanoic acid. (R)-2,3-Dihydroxy-3-methylbutanoate <=> 3-Methyl-2-oxobutanoic acid + H2O (R04441, EC 4.2.1.9). Catalysed by dihydroxy-acid dehydratase: ilvD (CHX26_11640).
5. 3-Methyl-2-oxobutanoic acid => L-Valine. L-Valine + 2-Oxoglutarate <=> 3-Methyl-2-oxobutanoic acid + L-Glutamate (R01214, EC 2.6.1.42). Catalysed by branched-chain amino acid aminotransferase: CHX26_12790.
6. New starting compound: 2-Oxobutanoate => (S)-2-Aceto-2-hydroxybutanoate. Pyruvate + 2-Oxobutanoate <=> (S)-2-Aceto-2-hydroxybutanoate + CO2 (R08648, EC 2.2.1.6). Catalysed by acetolactate synthase I/II/III large subunit: CHX26_08615, ilvB, CHX26_13285; acetolactate synthase I/III small subunit: CHX26_10460.
7. (S)-2-Aceto-2-hydroxybutanoate <=> (R)-3-Hydroxy-3-methyl-2-oxopentanoate (R05069, EC 1.1.1.86). Catalysed by ketol-acid reductoisomerase: CHX26_10455.
8. (R)-3-Hydroxy-3-methyl-2-oxopentanoate <=> (R)-2,3-Dihydroxy-3-methylpentanoate. (R)-2,3-Dihydroxy-3-methylpentanoate + NADP+ <=> (R)-3-Hydroxy-3-methyl-2-oxopentanoate + NADPH + H+ (R05068, EC 1.1.1.86). Catalysed by ketol-acid reductoisomerase: CHX26_10455.
9. (R)-2,3-Dihydroxy-3-methylpentanoate => (S)-3-Methyl-2-oxopentanoic acid. (R)-2,3-Dihydroxy-3-methylpentanoate <=> (S)-3-Methyl-2-oxopentanoic acid + H2O (R05070, EC 4.2.1.9). Catalysed by dihydroxy-acid dehydratase: ilvD.
10. (S)-3-Methyl-2-oxopentanoic acid => L-Isoleucine. L-Isoleucine + 2-Oxoglutarate <=> (S)-3-Methyl-2-oxopentanoic acid + L-Glutamate (R02199, EC 2.6.1.42). Catalysed by branched-chain amino acid aminotransferase: CHX26_12790.

Leucine biosynthesis, 2-oxoisovalerate => 2-oxoisocaproate (module M00432, complete in this genome)
1. 3-Methyl-2-oxobutanoic acid + Acetyl-CoA => alpha-Isopropylmalate. alpha-Isopropylmalate + CoA <=> Acetyl-CoA + 3-Methyl-2-oxobutanoic acid + H2O (R01213, EC 2.3.3.13). Catalysed by 2-isopropylmalate synthase: leuA (CHX26_10435).
2. alpha-Isopropylmalate <=> (2R,3S)-3-Isopropylmalate. alpha-Isopropylmalate <=> 2-Isopropylmaleate + H2O (R03968, EC 4.2.1.33). Catalysed by 3-isopropylmalate/(R)-2-methylmalate dehydratase large subunit: CHX26_05945, leuC (CHX26_14245); 3-isopropylmalate/(R)-2-methylmalate dehydratase small subunit: leuD (CHX26_05940), leuD (CHX26_14255). Then: (2R,3S)-3-Isopropylmalate <=> 2-Isopropylmaleate + H2O (R04001, EC 4.2.1.33). Catalysed by 3-isopropylmalate/(R)-2-methylmalate dehydratase large subunit: CHX26_05945, leuC; 3-isopropylmalate/(R)-2-methylmalate dehydratase small subunit: leuD.
3. (2R,3S)-3-Isopropylmalate => 4-Methyl-2-oxopentanoate. (2R,3S)-3-Isopropylmalate + NAD+ <=> (2S)-2-Isopropyl-3-oxosuccinate + NADH + H+ (R04426, EC 1.1.1.85). Catalysed by 3-isopropylmalate dehydrogenase: leuB (CHX26_12755). Then: 4-Methyl-2-oxopentanoate + CO2 <=> (2S)-2-Isopropyl-3-oxosuccinate (R01652). Non-enzymatic.

Isoleucine biosynthesis, pyruvate => 2-oxobutanoate (module M00535, partly present)
1. Pyruvate => (R)-2-Methylmalate. Reaction R07399. No gene is listed for this step.
2. (R)-2-Methylmalate => 2-Methylmaleate. (R)-2-Methylmalate <=> 2-Methylmaleate + H2O (R03896, EC 4.2.1.35). Catalysed by 3-isopropylmalate/(R)-2-methylmalate dehydratase large subunit: CHX26_05945, leuC; 3-isopropylmalate/(R)-2-methylmalate dehydratase small subunit: leuD.
3. 2-Methylmaleate => D-erythro-3-Methylmalate. 2-Methylmaleate + H2O <=> D-erythro-3-Methylmalate (R03898, EC 4.2.1.35). Catalysed by 3-isopropylmalate/(R)-2-methylmalate dehydratase large subunit: CHX26_05945, leuC; 3-isopropylmalate/(R)-2-methylmalate dehydratase small subunit: leuD.
4. D-erythro-3-Methylmalate => 2-Oxobutanoate. 2-Oxobutanoate + CO2 + NADH + H+ <=> D-erythro-3-Methylmalate + NAD+ (R00994, EC 1.1.1.85). Catalysed by 3-isopropylmalate dehydrogenase: leuB.

Further reactions
  L-Threonine => 2-Oxobutanoate. L-Threonine <=> 2-Oxobutanoate + Ammonia (R00996, EC 4.3.1.19). Catalysed by threonine dehydratase: CHX26_06855, CHX26_09730.
  3-Methyl-2-oxobutanoic acid => L-Valine. L-Valine + H2O + NAD+ <=> 3-Methyl-2-oxobutanoic acid + Ammonia + NADH + H+ (R01434, EC 1.4.1.9). Catalysed by leucine dehydrogenase: CHX26_08545.
  (S)-3-Methyl-2-oxopentanoic acid => L-Isoleucine. L-Isoleucine + NAD+ + H2O <=> (S)-3-Methyl-2-oxopentanoic acid + Ammonia + NADH + H+ (R02196, EC 1.4.1.9). Catalysed by leucine dehydrogenase: CHX26_08545.
  L-Leucine <=> 4-Methyl-2-oxopentanoate. L-Leucine + H2O + NAD+ <=> 4-Methyl-2-oxopentanoate + Ammonia + NADH + H+ (R01088, EC 1.4.1.9). Catalysed by leucine dehydrogenase: CHX26_08545.
  L-Leucine <=> 4-Methyl-2-oxopentanoate. L-Leucine + 2-Oxoglutarate <=> 4-Methyl-2-oxopentanoate + L-Glutamate (R01090, EC 2.6.1.42). Catalysed by branched-chain amino acid aminotransferase: CHX26_12790.

Modules complete in this genome
  Valine/isoleucine biosynthesis, pyruvate => valine / 2-oxobutanoate => isoleucine (M00019)
  Isoleucine biosynthesis, threonine => 2-oxobutanoate => isoleucine (M00570)
  Leucine biosynthesis, 2-oxoisovalerate => 2-oxoisocaproate (M00432)
